1262828.0 (lanl/friendlyNets): Riboflavin metabolism
Organism: Clostridium sp. CAG:62
9 reactions and 5 genes.
The model file names no subsystems; reactions are grouped by the subsystem or pathway that their identifiers have in BiGG, VMH, KEGG or MetaCyc, so a group may be only a fragment of its pathway.

1. D-ribulose 5-phosphate formate-lyase (L-3,4-dihydroxybutan-2-one 4-phosphate-forming) (rxn05040_c0), EC 4.1.99.12
   D-Ribulose5-phosphate → Formate + 3-4-dihydroxy-2-butanone4-phosphate + H+  (cytosol)
   Genes: CDD75088.1

2. 5-amino-6-(D-ribitylamino)uracil butanedionetransferase (rxn03080_c0), EC 2.5.1.78
   4--1-D-Ribitylamino-5-aminouracil + 3-4-dihydroxy-2-butanone4-phosphate → 6-7-Dimethyl-8--1-D-ribityllumazine + 2 H2O + Phosphate + H+  (cytosol)
   Genes: CDD75089.1

3. 6,7-Dimethyl-8-(1-D-ribityl)lumazine:6,7-dimethyl-8-(1-D-ribityl)lumazine 2,3-butanediyltransferase (rxn00048_c0), EC 2.5.1.9
   H+ + 2 6-7-Dimethyl-8--1-D-ribityllumazine → Riboflavin + 4--1-D-Ribitylamino-5-aminouracil  (cytosol)
   Genes: CDD75087.1

4. ATP:riboflavin 5'-phosphotransferase (rxn00392_c0), EC 2.7.1.26
   Riboflavin + ATP → FMN + ADP + H+  (cytosol)
   Genes: CDD74884.1

5. ATP:FMN adenylyltransferase (rxn00122_c0), EC 2.7.7.2
   ATP + FMN → PPi + FAD  (cytosol)
   Genes: CDD74884.1

6. GTP 7,8-8,9-dihydrolase (diphosphate-forming) (rxn00300_c0), EC 3.5.4.25
   3 H2O + GTP → 2,5-Diamino-6-(5'-phosphoribosylamino)-4-pyrimidineone + PPi + Formate + 3 H+  (cytosol)
   Genes: CDD75088.1

7. 2,5-Diamino-6-hydroxy-4-(5-phosphoribosylamino)-pyrimidine 2-aminohydrolase (rxn02475_c0), EC 3.5.4.26
   H2O + H+ + 2,5-Diamino-6-(5'-phosphoribosylamino)-4-pyrimidineone → 5-Amino-6--5-phosphoribosylaminouracil + NH3  (cytosol)
   Genes: CDD75086.1

8. 5-amino-6-(5-phosphoribitylamino)uracil:NADP+ 1'-oxidoreductase (rxn02474_c0), EC 1.1.1.193
   5-Amino-6--5-phosphoribitylaminouracil + NADP ⇌ NADPH + H+ + 5-Amino-6--5-phosphoribosylaminouracil  (cytosol)
   Genes: CDD75086.1

9. 2,5-diamino-6-ribitylamino-4(3H)-pyrimidinone 5'-phosphate deaminase (rxn10506_c0), EC 3.5.4.-
   2,5-diamino-6-ribitylamino-4(3H)-pyrimidinone 5'-phosphate + H2O + H+ → NH3 + 5-Amino-6--5-phosphoribitylaminouracil  (cytosol)
   Genes: CDD75086.1